# Cardiolipin Biosynthesis CL(14:0/15:0/a-17:0/i-20:0) (SMP0273926)

Organism: Mus musculus
Category: Metabolite Pathway / Metabolic

## Summary
Cardiolipin (CL) is an important component of the inner mitochondrial membrane where it constitutes about 20% of the total lipid composition. It is essential for the optimal function of numerous enzymes that are involved in mitochondrial energy metabolism (Wikipedia). Cardiolipin biosynthesis occurs mainly in the mitochondria, but there also exists an alternative synthesis route for CDP-diacylglycerol that takes place in the endoplasmic reticulum. This second route may supplement this pathway. All membrane-localized enzymes are coloured dark green in the image. First, dihydroxyacetone phosphate (or glycerone phosphate) from glycolysis is used by the cytosolic enzyme glycerol-3-phosphate dehydrogenase [NAD(+)] to synthesize sn-glycerol 3-phosphate. Second, the mitochondrial outer membrane enzyme glycerol-3-phosphate acyltransferase esterifies an acyl-group to the sn-1 position of sn-glycerol 3-phosphate to form 1-acyl-sn-glycerol 3-phosphate (lysophosphatidic acid or LPA). Third, the enzyme 1-acyl-sn-glycerol-3-phosphate acyltransferase converts LPA into phosphatidic acid (PA or 1,2-diacyl-sn-glycerol 3-phosphate) by esterifying an acyl-group to the sn-2 position of the glycerol backbone. PA is then transferred to the inner mitochondrial membrane to continue cardiolipin synthesis. Fourth, magnesium-dependent phosphatidate cytidylyltransferase catalyzes the conversion of PA into CDP-diacylglycerol. Fifth, CDP-diacylglycerol--glycerol-3-phosphate 3-phosphatidyltransferase synthesizes phosphatidylglycerophosphate (PGP). Sixth, phosphatidylglycerophosphatase and protein-tyrosine phosphatase dephosphorylates PGP to form phosphatidylglycerol (PG). Last, cardiolipin synthase catalyzes the synthesis of cardiolipin by transferring a phosphatidyl group from a second CDP-diacylglycerol to PG. It requires a divalent metal cation cofactor.

## Reactions among these elements
1. Dihydroxyacetone phosphate + NADH => Glycerol 3-phosphate + NAD; catalyst: Glycerol-3-phosphate dehydrogenase [NAD(+)], cytoplasmic (Gpd1)
2. CDP-DG(14:0/15:0) + Glycerol 3-phosphate => PGP(14:0/15:0) + Cytidine monophosphate; catalyst: CDP-diacylglycerol--glycerol-3-phosphate 3-phosphatidyltransferase, mitochondrial
3. Tetradecanoyl-CoA  + Glycerol 3-phosphate => Coenzyme A + LysoPA(14:0/0:0); catalyst: Glycerol-3-phosphate acyltransferase (Gpam), glycerol-3-phosphate acyltransferase
4. LysoPA(14:0/0:0) + Pentadecanoyl-CoA => Coenzyme A + PA(14:0/15:0); catalyst: 1-Acyl-sn-glycerol-3-phosphate acyltransferase epsilon

## Proteins
Glycerol-3-phosphate dehydrogenase [NAD(+)], cytoplasmic (Gpd1, P13707); Glycerol-3-phosphate dehydrogenase [NAD(+)], cytoplasmic (Gpd1, Q5DTS5); 1-Acyl-sn-glycerol-3-phosphate acyltransferase epsilon (Agpat5, Q9D1E8); 1-acyl-sn-glycerol-3-phosphate acyltransferase epsilon (Agpat5, Q8CGN6); Phosphatidate cytidylyltransferase 2 (Cds2, Q99L43); Phosphatidate cytidylyltransferase 2 (Cds2, Q6NSU1); CDP-diacylglycerol--glycerol-3-phosphate 3-phosphatidyltransferase, mitochondrial (Pgs1, Q8BHF7); CDP-diacylglycerol--glycerol-3-phosphate 3-phosphatidyltransferase, mitochondrial (Pgs1, Q8R4R7); Phosphatidylglycerophosphatase and protein-tyrosine phosphatase 1 (Ptpmt1, Q66GT5); Phosphatidylglycerophosphatase and protein-tyrosine phosphatase 1 (Ptpmt1, Q9D622); Glycerol-3-phosphate acyltransferase; Cardiolipin synthase

## Genes in the diagram
Gpam, Crls1

## Metabolites
CDP-DG(14:0/15:0); CDP-DG(a-17:0/i-20:0); Coenzyme A; Cytidine monophosphate; Cytidine triphosphate; Dihydroxyacetone phosphate; Glycerol 3-phosphate; Hydrogen Ion; LysoPA(14:0/0:0); NAD; NADH; PA(14:0/15:0); Pentadecanoyl-CoA; PG(16:0/16:0); PGP(14:0/15:0); Phosphate; Pyrophosphate; Tetradecanoyl-CoA ; Water

## References
PMID 3027100, PMID 3755721, PMID 3015943, PMID 1721057, PMID 16682971, PMID 16141072